Cysteine Metabolism in Escherichia coli str. K-12 substr. MG1655
Subsystem of eciML1515-basic (HanhanXioyoge/ECOMAP), a genome-scale metabolic model of Escherichia coli str. K-12 substr. MG1655. It holds 15 reactions and 27 genes.
The model file names no subsystems; reactions are grouped by the subsystem or pathway that their identifiers have in BiGG, VMH, KEGG or MetaCyc, so a group may be only a fragment of its pathway.

- Cys Gly + H2O + 0.0362367 prot_pool → L-Cysteine + Glycine in the cytosol. Alanyl aminopeptidase (cys-gly) (EC 3.4.11.2, 3.4.13.18, 3.4.11.23, 3.4.11.1, 3.4.13.-), encoded by pepN [b0932] or pepA [b4260] or pepB [b2523] or pepD [b0237].
- L-Cysteine + H2O + 0.151941 prot_pool → Hydrogen sulfide + Ammonium + Pyruvate in the cytosol. Cysteine Desulfhydrase (EC 4.4.1.28, 4.4.1.8, 4.4.1.1), encoded by metC [b3008] or tnaA [b3708].
- O-Acetyl-L-serine + Hydrogen sulfide + 0.0257035 prot_pool → Acetate + L-Cysteine + H+ in the cytosol. Cysteine synthase (EC 2.5.1.47, 2.5.1.65), encoded by cysM [b2421] or cysK [b2414].
- 2-Oxoglutarate + L-Cysteine + 0.297825 prot_pool → L-Glutamate + Mercaptopyruvate in the cytosol. Cysteine transaminase (EC 2.6.1.3, 2.6.1.1), encoded by aspC [b0928].
- Hydrogen cyanide + Mercaptopyruvate + 0.0329188 prot_pool → H+ + Pyruvate + Thiocyanate in the cytosol. 3-mercaptopyruvate sulfurtransferase (EC 2.8.1.2), encoded by sseA [b2521].
- D-Cysteine + H2O + 0.0347499 prot_pool → Hydrogen sulfide + Ammonium + Pyruvate in the cytosol. D-cysteine desulfhydrase (EC 4.4.1.15), encoded by dcyD [b1919].
- 3-Sulfino-L-alanine + 2 H+ + 0.0271707 prot_pool → L-Alanine + Sulfur dioxide in the cytosol. L-cysteine sulfinic acid desulfurase (EC 4.1.1.12, 4.4.1.1), encoded by csdA [b2810] or sufS [b1680].
- ATP + GTP + H2O + Sulfate + 0.677052 prot_pool → Adenosine 5'-phosphosulfate + GDP + Phosphate + Diphosphate in the cytosol. Sulfate adenyltransferase (EC 2.7.7.4), encoded by cysD [b2752] and cysN [b2751].
- Adenosine 5'-phosphosulfate + ATP + 0.0227951 prot_pool → ADP + H+ + 3'-Phosphoadenylyl sulfate in the cytosol. Adenylyl-sulfate kinase (EC 2.7.1.25), encoded by cysC [b2750].
- 3'-Phosphoadenylyl sulfate + Reduced thioredoxin + 32.9876 prot_pool → 2 H+ + Adenosine 3',5'-bisphosphate + Sulfite + Oxidized thioredoxin in the cytosol. Phosphoadenylyl-sulfate reductase (thioredoxin) (EC 1.8.4.8), encoded by (trxC [b2582] and cysH [b2762]) or (trxA [b3781] and cysH [b2762]).
- H2O + Adenosine 3',5'-bisphosphate + 0.662183 prot_pool → AMP + Phosphate in the cytosol. 3',5'-bisphosphate nucleotidase (EC 3.1.3.7, 3.1.3.97), encoded by cysQ [b4214].
- 5 H+ + 3 NADPH + Sulfite + 3.35962 prot_pool → 3 H2O + Hydrogen sulfide + 3 NADP+ in the cytosol. Sulfite reductase (NADPH2) (EC 1.8.1.2), encoded by cysJ [b2764] and cysI [b2763].
- Glutaredoxin (reduced) + 3'-Phosphoadenylyl sulfate + 30.7736 prot_pool → Glutaredoxin (oxidized) + 2 H+ + Adenosine 3',5'-bisphosphate + Sulfite in the cytosol. Phosphoadenylyl-sulfate reductase (glutaredoxin) (EC 1.8.4.8), encoded by (grxC [b3610] and cysH [b2762]) or (grxA [b0849] and cysH [b2762]) or (grxB [b1064] and cysH [b2762]) or (grxD [b1654] and cysH [b2762]).
- Acetyl-CoA + L-Serine + 119.759 prot_pool → O-Acetyl-L-serine + CoA in the cytosol. Serine O-acetyltransferase (EC 2.3.1.30), encoded by cysE [b3607].
- O-Acetyl-L-serine + CoA + 119.759 prot_pool → Acetyl-CoA + L-Serine in the cytosol. Serine O-acetyltransferase (reversible) (EC 2.3.1.30), encoded by cysE [b3607].

Genes: cysC, pepN, pepA, pepB, pepD, cysQ, dcyD, metC, tnaA, cysM, cysK, csdA, sufS, aspC, sseA, trxC, cysH, trxA, grxC, grxA, grxB, grxD, cysD, cysN, cysE, cysJ, cysI